Biosynthesis of amino acids - Paracidovorax avenae
KEGG pathway aaa01230
Organism: Paracidovorax avenae (Prokaryotes > Bacteria > Betaproteobacteria > Paracidovorax)
Genes are placed on KEGG's reference pathway by orthology. The organism may not use every step.
Class: Pathway map

## Valine/isoleucine biosynthesis, pyruvate => valine / 2-oxobutanoate => isoleucine (module M00019, complete in this genome)
Step 1: Pyruvate => (S)-2-Acetolactate. (S)-2-Acetolactate + CO2 <=> 2 Pyruvate (R00226, EC 2.2.1.6). Catalysed by acetolactate synthase I/II/III large subunit: Acav_1705, Acav_2171, Acav_2877; acetolactate synthase I/III small subunit: Acav_2172.
Step 2: (S)-2-Acetolactate <=> 3-Hydroxy-3-methyl-2-oxobutanoic acid (R05071, EC 1.1.1.86). Catalysed by ketol-acid reductoisomerase: Acav_2173.
Step 3: 3-Hydroxy-3-methyl-2-oxobutanoic acid => (R)-2,3-Dihydroxy-3-methylbutanoate. (R)-2,3-Dihydroxy-3-methylbutanoate + NADP+ <=> 3-Hydroxy-3-methyl-2-oxobutanoic acid + NADPH + H+ (R04440, EC 1.1.1.86). Catalysed by ketol-acid reductoisomerase: Acav_2173.
* Alternative to steps 2-3: (S)-2-Acetolactate => (R)-2,3-Dihydroxy-3-methylbutanoate. (R)-2,3-Dihydroxy-3-methylbutanoate + NADP+ <=> (S)-2-Acetolactate + NADPH + H+ (R04439, EC 1.1.1.86). Catalysed by ketol-acid reductoisomerase: Acav_2173.
Step 4: (R)-2,3-Dihydroxy-3-methylbutanoate => 3-Methyl-2-oxobutanoic acid. (R)-2,3-Dihydroxy-3-methylbutanoate <=> 3-Methyl-2-oxobutanoic acid + H2O (R04441, EC 4.2.1.9). Catalysed by dihydroxy-acid dehydratase: Acav_1543.
Step 5: 3-Methyl-2-oxobutanoic acid <=> L-Valine. L-Valine + 2-Oxoglutarate <=> 3-Methyl-2-oxobutanoic acid + L-Glutamate (R01214, EC 2.6.1.42). Catalysed by branched-chain amino acid aminotransferase: Acav_0321.
Step 6: New starting compound: 2-Oxobutanoate => (S)-2-Aceto-2-hydroxybutanoate. Pyruvate + 2-Oxobutanoate <=> (S)-2-Aceto-2-hydroxybutanoate + CO2 (R08648, EC 2.2.1.6). Catalysed by acetolactate synthase I/II/III large subunit: Acav_1705, Acav_2171, Acav_2877; acetolactate synthase I/III small subunit: Acav_2172.
Step 7: (S)-2-Aceto-2-hydroxybutanoate <=> (R)-3-Hydroxy-3-methyl-2-oxopentanoate (R05069, EC 1.1.1.86). Catalysed by ketol-acid reductoisomerase: Acav_2173.
Step 8: (R)-3-Hydroxy-3-methyl-2-oxopentanoate => (R)-2,3-Dihydroxy-3-methylpentanoate. (R)-2,3-Dihydroxy-3-methylpentanoate + NADP+ <=> (R)-3-Hydroxy-3-methyl-2-oxopentanoate + NADPH + H+ (R05068, EC 1.1.1.86). Catalysed by ketol-acid reductoisomerase: Acav_2173.
Step 9: (R)-2,3-Dihydroxy-3-methylpentanoate => (S)-3-Methyl-2-oxopentanoic acid. (R)-2,3-Dihydroxy-3-methylpentanoate <=> (S)-3-Methyl-2-oxopentanoic acid + H2O (R05070, EC 4.2.1.9). Catalysed by dihydroxy-acid dehydratase: Acav_1543.
Step 10: (S)-3-Methyl-2-oxopentanoic acid <=> L-Isoleucine. L-Isoleucine + 2-Oxoglutarate <=> (S)-3-Methyl-2-oxopentanoic acid + L-Glutamate (R02199, EC 2.6.1.42). Catalysed by branched-chain amino acid aminotransferase: Acav_0321.

## Lysine biosynthesis, succinyl-DAP pathway, aspartate => lysine (module M00016, complete in this genome)
Step 1: L-Aspartate => 4-Phospho-L-aspartate. ATP + L-Aspartate <=> ADP + 4-Phospho-L-aspartate (R00480, EC 2.7.2.4). Catalysed by aspartate kinase: Acav_2806.
Step 2: 4-Phospho-L-aspartate => L-Aspartate 4-semialdehyde. L-Aspartate 4-semialdehyde + Orthophosphate + NADP+ <=> 4-Phospho-L-aspartate + NADPH + H+ (R02291, EC 1.2.1.11). Catalysed by aspartate-semialdehyde dehydrogenase: Acav_1234.
Step 3: L-Aspartate 4-semialdehyde => (2S,4S)-4-Hydroxy-2,3,4,5-tetrahydrodipicolinate. L-Aspartate 4-semialdehyde + Pyruvate <=> (2S,4S)-4-Hydroxy-2,3,4,5-tetrahydrodipicolinate + H2O (R10147, EC 4.3.3.7). Catalysed by 4-hydroxy-tetrahydrodipicolinate synthase: Acav_1261, Acav_1353, Acav_1431.
Step 4: (2S,4S)-4-Hydroxy-2,3,4,5-tetrahydrodipicolinate => 2,3,4,5-Tetrahydrodipicolinate. 2,3,4,5-Tetrahydrodipicolinate + NAD+ + H2O <=> (2S,4S)-4-Hydroxy-2,3,4,5-tetrahydrodipicolinate + NADH + H+ (R04198, EC 1.17.1.8). Catalysed by 4-hydroxy-tetrahydrodipicolinate reductase: Acav_4473. Alternatively: 2,3,4,5-Tetrahydrodipicolinate + NADP+ + H2O <=> (2S,4S)-4-Hydroxy-2,3,4,5-tetrahydrodipicolinate + NADPH + H+ (R04199, EC 1.17.1.8). Catalysed by 4-hydroxy-tetrahydrodipicolinate reductase: Acav_4473.
Step 5: 2,3,4,5-Tetrahydrodipicolinate => N-Succinyl-2-L-amino-6-oxoheptanedioate. Succinyl-CoA + 2,3,4,5-Tetrahydrodipicolinate + H2O <=> CoA + N-Succinyl-2-L-amino-6-oxoheptanedioate (R04365, EC 2.3.1.117). Catalysed by 2,3,4,5-tetrahydropyridine-2,6-dicarboxylate N-succinyltransferase: Acav_2728.
Step 6: N-Succinyl-2-L-amino-6-oxoheptanedioate => N-Succinyl-LL-2,6-diaminoheptanedioate. N-Succinyl-LL-2,6-diaminoheptanedioate + 2-Oxoglutarate <=> N-Succinyl-2-L-amino-6-oxoheptanedioate + L-Glutamate (R04475, EC 2.6.1.17). Catalysed by acetylornithine/N-succinyldiaminopimelate aminotransferase: Acav_1177; N-succinyldiaminopimelate aminotransferase: Acav_2727.
Step 7: N-Succinyl-LL-2,6-diaminoheptanedioate => LL-2,6-Diaminoheptanedioate. N-Succinyl-LL-2,6-diaminoheptanedioate + H2O <=> Succinate + LL-2,6-Diaminoheptanedioate (R02734, EC 3.5.1.18). Catalysed by succinyl-diaminopimelate desuccinylase: Acav_1106, Acav_2730.
Step 8: LL-2,6-Diaminoheptanedioate <=> meso-2,6-Diaminoheptanedioate (R02735, EC 5.1.1.7). Catalysed by diaminopimelate epimerase: Acav_0730.
Step 9: meso-2,6-Diaminoheptanedioate => L-Lysine. meso-2,6-Diaminoheptanedioate <=> L-Lysine + CO2 (R00451, EC 4.1.1.20). Catalysed by diaminopimelate decarboxylase: Acav_0963.

## Shikimate pathway, phosphoenolpyruvate + erythrose-4P => chorismate (module M00022, complete in this genome)
Step 1: Phosphoenolpyruvate + D-Erythrose 4-phosphate => 2-Dehydro-3-deoxy-D-arabino-heptonate 7-phosphate. Phosphoenolpyruvate + D-Erythrose 4-phosphate + H2O <=> 2-Dehydro-3-deoxy-D-arabino-heptonate 7-phosphate + Orthophosphate (R01826, EC 2.5.1.54). Catalysed by 3-deoxy-7-phosphoheptulonate synthase: Acav_0032, Acav_0783.
Step 2: 2-Dehydro-3-deoxy-D-arabino-heptonate 7-phosphate => 3-Dehydroquinate. 2-Dehydro-3-deoxy-D-arabino-heptonate 7-phosphate <=> 3-Dehydroquinate + Orthophosphate (R03083, EC 4.2.3.4). Catalysed by 3-dehydroquinate synthase: Acav_0974.
Step 3: 3-Dehydroquinate => 3-Dehydroshikimate. 3-Dehydroquinate <=> 3-Dehydroshikimate + H2O (R03084, EC 4.2.1.10). Catalysed by 3-dehydroquinate dehydratase II: Acav_2831.
Step 4: 3-Dehydroshikimate => Shikimate. Shikimate + NADP+ <=> 3-Dehydroshikimate + NADPH + H+ (R02413, EC 1.1.1.25). Catalysed by shikimate dehydrogenase: Acav_0773.
Step 5: Shikimate => Shikimate 3-phosphate. ATP + Shikimate <=> ADP + Shikimate 3-phosphate (R02412, EC 2.7.1.71). Catalysed by shikimate kinase: Acav_0973.
Step 6: Shikimate 3-phosphate => 5-O-(1-Carboxyvinyl)-3-phosphoshikimate. Phosphoenolpyruvate + Shikimate 3-phosphate <=> Orthophosphate + 5-O-(1-Carboxyvinyl)-3-phosphoshikimate (R03460, EC 2.5.1.19). Catalysed by 3-phosphoshikimate 1-carboxyvinyltransferase: Acav_1971.
Step 7: 5-O-(1-Carboxyvinyl)-3-phosphoshikimate => Chorismate. 5-O-(1-Carboxyvinyl)-3-phosphoshikimate <=> Chorismate + Orthophosphate (R01714, EC 4.2.3.5). Catalysed by chorismate synthase: Acav_2302.

## Histidine biosynthesis, PRPP => histidine (module M00026, complete in this genome)
Step 1: 5-Phospho-alpha-D-ribose 1-diphosphate => 1-(5-Phospho-D-ribosyl)-ATP. 1-(5-Phospho-D-ribosyl)-ATP + Diphosphate <=> ATP + 5-Phospho-alpha-D-ribose 1-diphosphate (R01071, EC 2.4.2.17). Catalysed by ATP phosphoribosyltransferase: Acav_0995; ATP phosphoribosyltransferase regulatory subunit: Acav_1472.
Step 2: 1-(5-Phospho-D-ribosyl)-ATP => Phosphoribosyl-AMP. 1-(5-Phospho-D-ribosyl)-ATP + H2O <=> Phosphoribosyl-AMP + Diphosphate (R04035, EC 3.6.1.31). Catalysed by phosphoribosyl-ATP pyrophosphohydrolase: Acav_1020.
Step 3: Phosphoribosyl-AMP => 5-(5-Phospho-D-ribosylaminoformimino)-1-(5-phosphoribosyl)-imidazole-4-carboxamide. Phosphoribosyl-AMP + H2O <=> 5-(5-Phospho-D-ribosylaminoformimino)-1-(5-phosphoribosyl)-imidazole-4-carboxamide (R04037, EC 3.5.4.19). Catalysed by phosphoribosyl-AMP cyclohydrolase: Acav_1019.
Step 4: 5-(5-Phospho-D-ribosylaminoformimino)-1-(5-phosphoribosyl)-imidazole-4-carboxamide <=> N-(5'-Phospho-D-1'-ribulosylformimino)-5-amino-1-(5''-phospho-D-ribosyl)-4-imidazolecarboxamide (R04640, EC 5.3.1.16). Catalysed by phosphoribosylformimino-5-aminoimidazole carboxamide ribotide isomerase: Acav_1005.
Step 5: N-(5'-Phospho-D-1'-ribulosylformimino)-5-amino-1-(5''-phospho-D-ribosyl)-4-imidazolecarboxamide => D-erythro-1-(Imidazol-4-yl)glycerol 3-phosphate. N-(5'-Phospho-D-1'-ribulosylformimino)-5-amino-1-(5''-phospho-D-ribosyl)-4-imidazolecarboxamide + L-Glutamine <=> D-erythro-1-(Imidazol-4-yl)glycerol 3-phosphate + 1-(5'-Phosphoribosyl)-5-amino-4-imidazolecarboxamide + L-Glutamate (R04558, EC 4.3.2.10). Catalysed by imidazole glycerol-phosphate synthase subunit HisF: Acav_1018; imidazole glycerol-phosphate synthase subunit HisH: Acav_1004.
Step 6: D-erythro-1-(Imidazol-4-yl)glycerol 3-phosphate => 3-(Imidazol-4-yl)-2-oxopropyl phosphate. D-erythro-1-(Imidazol-4-yl)glycerol 3-phosphate <=> 3-(Imidazol-4-yl)-2-oxopropyl phosphate + H2O (R03457, EC 4.2.1.19). Catalysed by imidazoleglycerol-phosphate dehydratase: Acav_1003.
Step 7: 3-(Imidazol-4-yl)-2-oxopropyl phosphate => L-Histidinol phosphate. L-Histidinol phosphate + 2-Oxoglutarate <=> 3-(Imidazol-4-yl)-2-oxopropyl phosphate + L-Glutamate (R03243, EC 2.6.1.9). Catalysed by histidinol-phosphate aminotransferase: Acav_1002, Acav_1586.
Step 8: L-Histidinol phosphate => L-Histidinol. Reaction R03013. No gene is listed for this step.
Step 9: L-Histidinol => L-Histidinal. L-Histidinol + NAD+ <=> L-Histidinal + NADH + H+ (R03012, EC 1.1.1.23). Catalysed by histidinol dehydrogenase: Acav_0997.
Step 10: L-Histidinal => L-Histidine. L-Histidinal + H2O + NAD+ <=> L-Histidine + NADH + H+ (R01163, EC 1.1.1.23). Catalysed by histidinol dehydrogenase: Acav_0997.

## Tryptophan biosynthesis, chorismate => tryptophan (module M00023, complete in this genome)
Step 1: Chorismate => Anthranilate. Chorismate + Ammonia <=> Anthranilate + Pyruvate + H2O (R00985, EC 4.1.3.27). Catalysed by anthranilate synthase component I: Acav_0508; anthranilate synthase component II: Acav_0550. Alternatively: Chorismate + L-Glutamine <=> Anthranilate + Pyruvate + L-Glutamate (R00986, EC 4.1.3.27). Catalysed by anthranilate synthase component I: Acav_0508; anthranilate synthase component II: Acav_0550.
Step 2: Anthranilate => N-(5-Phospho-D-ribosyl)anthranilate. N-(5-Phospho-D-ribosyl)anthranilate + Diphosphate <=> Anthranilate + 5-Phospho-alpha-D-ribose 1-diphosphate (R01073, EC 2.4.2.18). Catalysed by anthranilate phosphoribosyltransferase: Acav_0553.
Step 3: N-(5-Phospho-D-ribosyl)anthranilate <=> 1-(2-Carboxyphenylamino)-1-deoxy-D-ribulose 5-phosphate (R03509, EC 5.3.1.24). Catalysed by phosphoribosylanthranilate isomerase: Acav_1231.
Step 4: 1-(2-Carboxyphenylamino)-1-deoxy-D-ribulose 5-phosphate => Indoleglycerol phosphate. 1-(2-Carboxyphenylamino)-1-deoxy-D-ribulose 5-phosphate <=> Indoleglycerol phosphate + CO2 + H2O (R03508, EC 4.1.1.48). Catalysed by indole-3-glycerol phosphate synthase: Acav_0555.
Step 5: Indoleglycerol phosphate => L-Tryptophan. L-Serine + Indoleglycerol phosphate <=> L-Tryptophan + D-Glyceraldehyde 3-phosphate + H2O (R02722, EC 4.2.1.20). Catalysed by tryptophan synthase alpha chain: Acav_1229; tryptophan synthase beta chain: Acav_1230.

## Ornithine biosynthesis, glutamate => ornithine (module M00028, complete in this genome)
Step 1: L-Glutamate => N-Acetyl-L-glutamate. Acetyl-CoA + L-Glutamate <=> CoA + N-Acetyl-L-glutamate (R00259, EC 2.3.1.1). Catalysed by glutamate N-acetyltransferase / amino-acid N-acetyltransferase: Acav_3603; amino-acid N-acetyltransferase: Acav_2654; N-acetylglutamate synthase: Acav_3817.
Step 2: N-Acetyl-L-glutamate => N-Acetyl-L-glutamate 5-phosphate. ATP + N-Acetyl-L-glutamate <=> ADP + N-Acetyl-L-glutamate 5-phosphate (R02649, EC 2.7.2.8). Catalysed by acetylglutamate kinase: Acav_4009.
Step 3: N-Acetyl-L-glutamate 5-phosphate => N-Acetyl-L-glutamate 5-semialdehyde. N-Acetyl-L-glutamate 5-semialdehyde + Orthophosphate + NADP+ <=> N-Acetyl-L-glutamate 5-phosphate + NADPH + H+ (R03443, EC 1.2.1.38). Catalysed by N-acetyl-gamma-glutamyl-phosphate reductase: Acav_4624.
Step 4: N-Acetyl-L-glutamate 5-semialdehyde => N-Acetylornithine. N-Acetylornithine + 2-Oxoglutarate <=> N-Acetyl-L-glutamate 5-semialdehyde + L-Glutamate (R02283, EC 2.6.1.11). Catalysed by acetylornithine/N-succinyldiaminopimelate aminotransferase: Acav_1177.
Step 5: N-Acetylornithine => L-Ornithine. N-Acetylornithine + H2O <=> Acetate + L-Ornithine (R00669, EC 3.5.1.16). Catalysed by acetylornithine deacetylase: Acav_0685. Alternatively: N-Acetylornithine + L-Glutamate <=> L-Ornithine + N-Acetyl-L-glutamate (R02282, EC 2.3.1.35). Catalysed by glutamate N-acetyltransferase / amino-acid N-acetyltransferase: Acav_3603.

## Glycolysis, core module involving three-carbon compounds (module M00002, complete in this genome)
Step 1: Glycerone phosphate <=> D-Glyceraldehyde 3-phosphate. D-Glyceraldehyde 3-phosphate <=> Glycerone phosphate (R01015, EC 5.3.1.1). Catalysed by triosephosphate isomerase (TIM): Acav_1280.
Step 2: D-Glyceraldehyde 3-phosphate <=> 3-Phospho-D-glyceroyl phosphate. D-Glyceraldehyde 3-phosphate + Orthophosphate + NAD+ <=> 3-Phospho-D-glyceroyl phosphate + NADH + H+ (R01061, EC 1.2.1.12). Catalysed by glyceraldehyde 3-phosphate dehydrogenase (phosphorylating): Acav_4518.
Step 3: 3-Phospho-D-glyceroyl phosphate <=> 3-Phospho-D-glycerate. ATP + 3-Phospho-D-glycerate <=> ADP + 3-Phospho-D-glyceroyl phosphate (R01512, EC 2.7.2.3). Catalysed by phosphoglycerate kinase: Acav_4632.
Step 4: 3-Phospho-D-glycerate <=> 2-Phospho-D-glycerate. 2-Phospho-D-glycerate <=> 3-Phospho-D-glycerate (R01518, EC 5.4.2.11). Catalysed by 2,3-bisphosphoglycerate-dependent phosphoglycerate mutase: Acav_3766; 2,3-bisphosphoglycerate-dependent phosphoglycerate mutase: Acav_4115.
Step 5: 2-Phospho-D-glycerate <=> Phosphoenolpyruvate. 2-Phospho-D-glycerate <=> Phosphoenolpyruvate + H2O (R00658, EC 4.2.1.11). Catalysed by enolase 1/2/3: Acav_1341.
Step 6: Phosphoenolpyruvate => Pyruvate. ATP + Pyruvate <=> ADP + Phosphoenolpyruvate (R00200, EC 2.7.1.40). Catalysed by pyruvate kinase: Acav_4501.

## Threonine biosynthesis, aspartate => homoserine => threonine (module M00018, complete in this genome)
Step 1: L-Aspartate => 4-Phospho-L-aspartate. Reaction R00480 (Acav_2806), as in step 1 of module M00016.
Step 2: 4-Phospho-L-aspartate => L-Aspartate 4-semialdehyde. Reaction R02291 (Acav_1234), as in step 2 of module M00016.
Step 3: L-Aspartate 4-semialdehyde => L-Homoserine. L-Homoserine + NAD+ <=> L-Aspartate 4-semialdehyde + NADH + H+ (R01773, EC 1.1.1.3). Catalysed by homoserine dehydrogenase: Acav_0021, Acav_1256. Alternatively: L-Homoserine + NADP+ <=> L-Aspartate 4-semialdehyde + NADPH + H+ (R01775, EC 1.1.1.3). Catalysed by homoserine dehydrogenase: Acav_0021, Acav_1256.
Step 4: L-Homoserine => O-Phospho-L-homoserine. ATP + L-Homoserine <=> ADP + O-Phospho-L-homoserine (R01771, EC 2.7.1.39). Catalysed by homoserine kinase type II: Acav_3238.
Step 5: O-Phospho-L-homoserine => L-Threonine. O-Phospho-L-homoserine + H2O <=> L-Threonine + Orthophosphate (R01466, EC 4.2.3.1). Catalysed by threonine synthase: Acav_0188, Acav_1257.

## Pentose phosphate pathway, non-oxidative phase, fructose-6P => ribose-5P (module M00007, complete in this genome)
Step 1: D-Fructose 6-phosphate + D-Glyceraldehyde 3-phosphate <=> D-Erythrose 4-phosphate + D-Xylulose 5-phosphate (R01067, EC 2.2.1.1). Catalysed by transketolase: Acav_4515.
Step 2: D-Erythrose 4-phosphate + D-Fructose 6-phosphate <=> Sedoheptulose 7-phosphate + D-Glyceraldehyde 3-phosphate. Sedoheptulose 7-phosphate + D-Glyceraldehyde 3-phosphate <=> D-Erythrose 4-phosphate + D-Fructose 6-phosphate (R08575, EC 2.2.1.2). Catalysed by transaldolase: Acav_0900, Acav_0909.
Step 3: Sedoheptulose 7-phosphate + D-Glyceraldehyde 3-phosphate <=> D-Ribose 5-phosphate + D-Xylulose 5-phosphate (R01641, EC 2.2.1.1). Catalysed by transketolase: Acav_4515.
Step 4: D-Xylulose 5-phosphate <=> D-Ribulose 5-phosphate. D-Ribulose 5-phosphate <=> D-Xylulose 5-phosphate (R01529, EC 5.1.3.1). Catalysed by ribulose-phosphate 3-epimerase: Acav_0504.
Step 5: D-Ribulose 5-phosphate <=> D-Ribose 5-phosphate. D-Ribose 5-phosphate <=> D-Ribulose 5-phosphate (R01056, EC 5.3.1.6). Catalysed by ribose 5-phosphate isomerase A: Acav_2760.

## Serine biosynthesis, glycerate-3P => serine (module M00020, complete in this genome)
Step 1: 3-Phospho-D-glycerate <=> 3-Phosphonooxypyruvate. 3-Phospho-D-glycerate + NAD+ <=> 3-Phosphonooxypyruvate + NADH + H+ (R01513, EC 1.1.1.95). Catalysed by D-3-phosphoglycerate dehydrogenase / 2-oxoglutarate reductase: Acav_2100, Acav_2148, Acav_3568.
Step 2: 3-Phosphonooxypyruvate <=> O-Phospho-L-serine. O-Phospho-L-serine + 2-Oxoglutarate <=> 3-Phosphonooxypyruvate + L-Glutamate (R04173, EC 2.6.1.52). Catalysed by phosphoserine aminotransferase: Acav_1974.
Step 3: O-Phospho-L-serine => L-Serine. O-Phospho-L-serine + H2O <=> L-Serine + Orthophosphate (R00582, EC 3.1.3.3). Catalysed by phosphoserine phosphatase: Acav_1623.

## Phenylalanine biosynthesis, chorismate => phenylpyruvate => phenylalanine (module M00024, complete in this genome)
Step 1: Chorismate <=> Prephenate (R01715, EC 5.4.99.5). Catalysed by chorismate mutase / prephenate dehydratase: Acav_1973.
Step 2: Prephenate => Phenylpyruvate. Prephenate <=> Phenylpyruvate + H2O + CO2 (R01373, EC 4.2.1.51, 4.2.1.91). Catalysed by cyclohexadienyl dehydratase: Acav_2744; chorismate mutase / prephenate dehydratase: Acav_1973.
Step 3: Phenylpyruvate => L-Phenylalanine. L-Phenylalanine + 2-Oxoglutarate <=> Phenylpyruvate + L-Glutamate (R00694, EC 2.6.1.57, 2.6.1.9). Catalysed by histidinol-phosphate aminotransferase: Acav_1002, Acav_1586; aromatic-amino-acid transaminase: Acav_2776.

## Tyrosine biosynthesis, chorismate => HPP => tyrosine (module M00025, complete in this genome)
Step 1: Chorismate => Prephenate. Reaction R01715 (Acav_1973), as in step 1 of module M00024.
Step 2: Prephenate => 3-(4-Hydroxyphenyl)pyruvate. Prephenate + NAD+ <=> 3-(4-Hydroxyphenyl)pyruvate + CO2 + NADH + H+ (R01728, EC 1.3.1.12). Catalysed by prephenate dehydrogenase: Acav_1972.
Step 3: 3-(4-Hydroxyphenyl)pyruvate => L-Tyrosine. L-Tyrosine + 2-Oxoglutarate <=> 3-(4-Hydroxyphenyl)pyruvate + L-Glutamate (R00734, EC 2.6.1.57, 2.6.1.9). Catalysed by histidinol-phosphate aminotransferase: Acav_1002, Acav_1586; aromatic-amino-acid transaminase: Acav_2776.

## Citrate cycle, first carbon oxidation, oxaloacetate => 2-oxoglutarate (module M00010, complete in this genome)
Step 1: Oxaloacetate + Acetyl-CoA => Citrate. Citrate + CoA <=> Acetyl-CoA + H2O + Oxaloacetate (R00351, EC 2.3.3.1, 2.3.3.5). Catalysed by citrate synthase: Acav_2098, Acav_2943, Acav_3395, Acav_4695; 2-methylcitrate synthase: Acav_2473.
Step 2: Citrate => Isocitrate. Citrate <=> cis-Aconitate + H2O (R01325, EC 4.2.1.3). Catalysed by aconitate hydratase: Acav_1161; aconitate hydratase 2 / 2-methylisocitrate dehydratase: Acav_2932. Then: Isocitrate <=> cis-Aconitate + H2O (R01900, EC 4.2.1.3). Catalysed by aconitate hydratase: Acav_1161; aconitate hydratase 2 / 2-methylisocitrate dehydratase: Acav_2932. Alternatively: Citrate <=> Isocitrate (R01324, EC 4.2.1.3). Catalysed by aconitate hydratase: Acav_1161; aconitate hydratase 2 / 2-methylisocitrate dehydratase: Acav_2932.
Step 3: Isocitrate => 2-Oxoglutarate. Isocitrate + NADP+ <=> Oxalosuccinate + NADPH + H+ (R01899, EC 1.1.1.42). Catalysed by isocitrate dehydrogenase: Acav_2637. Then: Oxalosuccinate <=> 2-Oxoglutarate + CO2 (R00268, EC 1.1.1.42). Catalysed by isocitrate dehydrogenase: Acav_2637. Alternatively: Isocitrate + NADP+ <=> 2-Oxoglutarate + CO2 + NADPH + H+ (R00267, EC 1.1.1.42). Catalysed by isocitrate dehydrogenase: Acav_2637.

## Proline biosynthesis, glutamate => proline (module M00015, complete in this genome)
Step 1: L-Glutamate => L-Glutamyl 5-phosphate. ATP + L-Glutamate <=> ADP + L-Glutamyl 5-phosphate (R00239, EC 2.7.2.11). Catalysed by glutamate 5-kinase: Acav_3590.
Step 2: L-Glutamyl 5-phosphate => L-Glutamate 5-semialdehyde. L-Glutamate 5-semialdehyde + Orthophosphate + NADP+ <=> L-Glutamyl 5-phosphate + NADPH + H+ (R03313, EC 1.2.1.41). Catalysed by glutamate-5-semialdehyde dehydrogenase: Acav_4462.
Step 3: L-Glutamate 5-semialdehyde => (S)-1-Pyrroline-5-carboxylate. L-Glutamate 5-semialdehyde <=> (S)-1-Pyrroline-5-carboxylate + H2O (R03314). Non-enzymatic.
Step 4: (S)-1-Pyrroline-5-carboxylate => L-Proline. L-Proline + NADP+ <=> (S)-1-Pyrroline-5-carboxylate + NADPH + H+ (R01251, EC 1.5.1.2). Catalysed by pyrroline-5-carboxylate reductase: Acav_0572.

## Arginine biosynthesis, ornithine => arginine (module M00844, complete in this genome)
Step 1: Carbamoyl phosphate + L-Ornithine => L-Citrulline. Carbamoyl phosphate + L-Ornithine <=> Orthophosphate + L-Citrulline (R01398, EC 2.1.3.3). Catalysed by ornithine carbamoyltransferase: Acav_1176.
Step 2: L-Citrulline + L-Aspartate => N-(L-Arginino)succinate. ATP + L-Citrulline + L-Aspartate <=> AMP + Diphosphate + N-(L-Arginino)succinate (R01954, EC 6.3.4.5). Catalysed by argininosuccinate synthase: Acav_1795.
Step 3: N-(L-Arginino)succinate => L-Arginine + Fumarate. N-(L-Arginino)succinate <=> Fumarate + L-Arginine (R01086, EC 4.3.2.1). Catalysed by argininosuccinate lyase: Acav_1699, Acav_2530, Acav_3216, Acav_3220.

## Cysteine biosynthesis, serine => cysteine (module M00021, complete in this genome)
Step 1: L-Serine => O-Acetyl-L-serine. L-Serine + Acetyl-CoA <=> O-Acetyl-L-serine + CoA (R00586, EC 2.3.1.30). Catalysed by serine O-acetyltransferase: Acav_3088.
Step 2: O-Acetyl-L-serine + Hydrogen sulfide => L-Cysteine. O-Acetyl-L-serine + Hydrogen sulfide <=> L-Cysteine + Acetate (R00897, EC 2.5.1.47). Catalysed by cysteine synthase: Acav_1306, Acav_2278, Acav_4198.

## Methionine biosynthesis, aspartate => homoserine => methionine (module M00017, partly present)
Step 1: L-Aspartate => 4-Phospho-L-aspartate. Reaction R00480 (Acav_2806), as in step 1 of module M00016.
Step 2: 4-Phospho-L-aspartate => L-Aspartate 4-semialdehyde. Reaction R02291 (Acav_1234), as in step 2 of module M00016.
Step 3: L-Aspartate 4-semialdehyde => L-Homoserine. Reaction R01773 (Acav_0021, Acav_1256), as in step 3 of module M00018. Alternatively: Reaction R01775 (Acav_0021, Acav_1256), as in step 3 of module M00018.
Step 4: L-Homoserine => O-Succinyl-L-homoserine. Succinyl-CoA + L-Homoserine <=> CoA + O-Succinyl-L-homoserine (R01777, EC 2.3.1.46). Catalysed by homoserine O-acetyltransferase/O-succinyltransferase: Acav_4770.
Step 5: O-Succinyl-L-homoserine => L-Cystathionine. Reaction R03260. No gene is listed for this step.
Step 6: From the product of step 3: L-Homoserine => O-Phospho-L-homoserine. Reaction R01771 (Acav_3238), as in step 4 of module M00018.
Step 7: O-Phospho-L-homoserine => L-Cystathionine. Reaction R13363. No gene is listed for this step.
Step 8: L-Cystathionine => L-Homocysteine. L-Cystathionine + H2O <=> L-Homocysteine + Ammonia + Pyruvate (R01286, EC 4.4.1.13). Catalysed by cysteine-S-conjugate beta-lyase: Acav_2262, Acav_2841.
Step 9: L-Homocysteine => L-Methionine. 5-Methyltetrahydrofolate + L-Homocysteine <=> Tetrahydrofolate + L-Methionine (R00946, EC 2.1.1.13). Catalysed by 5-methyltetrahydrofolate--homocysteine methyltransferase: Acav_0206, Acav_0266. Alternatively: 5-Methyltetrahydropteroyltri-L-glutamate + L-Homocysteine <=> Tetrahydropteroyltri-L-glutamate + L-Methionine (R04405, EC 2.1.1.14). Catalysed by 5-methyltetrahydropteroyltriglutamate--homocysteine methyltransferase: Acav_2479.

## Isoleucine biosynthesis, pyruvate => 2-oxobutanoate (module M00535, partly present)
Step 1: Pyruvate => (R)-2-Methylmalate. Reaction R07399. No gene is listed for this step.
Step 2: (R)-2-Methylmalate => 2-Methylmaleate. (R)-2-Methylmalate <=> 2-Methylmaleate + H2O (R03896, EC 4.2.1.35). Catalysed by 3-isopropylmalate/(R)-2-methylmalate dehydratase large subunit: Acav_1240; 3-isopropylmalate/(R)-2-methylmalate dehydratase small subunit: Acav_1238.
Step 3: 2-Methylmaleate => D-erythro-3-Methylmalate. 2-Methylmaleate + H2O <=> D-erythro-3-Methylmalate (R03898, EC 4.2.1.35). Catalysed by 3-isopropylmalate/(R)-2-methylmalate dehydratase large subunit: Acav_1240; 3-isopropylmalate/(R)-2-methylmalate dehydratase small subunit: Acav_1238.
Step 4: D-erythro-3-Methylmalate => 2-Oxobutanoate. 2-Oxobutanoate + CO2 + NADH + H+ <=> D-erythro-3-Methylmalate + NAD+ (R00994, EC 1.1.1.85). Catalysed by 3-isopropylmalate dehydrogenase: Acav_1237.

## Further reactions
* N-Acetyl-L-citrulline => L-Citrulline. N-Acetyl-L-citrulline + H2O <=> Acetate + L-Citrulline (R09107, EC 3.5.1.16). Catalysed by acetylornithine deacetylase: Acav_0685.
* L-Threonine => 2-Oxobutanoate. L-Threonine <=> 2-Oxobutanoate + Ammonia (R00996, EC 4.3.1.19). Catalysed by threonine dehydratase: Acav_0177, Acav_0881, Acav_3709, Acav_4335.
* L-Methionine => S-Adenosyl-L-methionine. Orthophosphate + Diphosphate + S-Adenosyl-L-methionine <=> ATP + L-Methionine + H2O (R00177, EC 2.5.1.6). Catalysed by S-adenosylmethionine synthetase: Acav_0952.
* S-Adenosyl-L-homocysteine => S-Ribosyl-L-homocysteine. S-Adenosyl-L-homocysteine + H2O <=> S-Ribosyl-L-homocysteine + Adenine (R00194, EC 3.2.2.9). Catalysed by adenosylhomocysteine nucleosidase: Acav_4493.
* L-Arginine => L-Ornithine + Urea. L-Arginine + H2O <=> L-Ornithine + Urea (R00551, EC 3.5.3.1). Catalysed by arginase: Acav_0153.
* D-Fructose 1,6-bisphosphate <=> D-Glyceraldehyde 3-phosphate. D-Fructose 1,6-bisphosphate <=> Glycerone phosphate + D-Glyceraldehyde 3-phosphate (R01068, EC 4.1.2.13). Catalysed by fructose-bisphosphate aldolase, class II: Acav_4496.
* Prephenate => L-Arogenate. Oxaloacetate + L-Arogenate <=> L-Aspartate + Prephenate (R01731, EC 2.6.1.57). Catalysed by aromatic-amino-acid transaminase: Acav_2776.
* L-Arogenate => L-Phenylalanine. L-Arogenate <=> L-Phenylalanine + H2O + CO2 (R00691, EC 4.2.1.51, 4.2.1.91). Catalysed by cyclohexadienyl dehydratase: Acav_2744; chorismate mutase / prephenate dehydratase: Acav_1973.
* D-Ribose 5-phosphate => 5-Phospho-alpha-D-ribose 1-diphosphate. ATP + D-Ribose 5-phosphate <=> AMP + 5-Phospho-alpha-D-ribose 1-diphosphate (R01049, EC 2.7.6.1). Catalysed by ribose-phosphate pyrophosphokinase: Acav_3525.
* L-Aspartate 4-semialdehyde => L-2,4-Diaminobutanoate. L-Glutamate + L-Aspartate 4-semialdehyde <=> 2-Oxoglutarate + L-2,4-Diaminobutanoate (R06977, EC 2.6.1.76). Catalysed by diaminobutyrate-2-oxoglutarate transaminase: Acav_4093.
* 3-Methyl-2-oxobutanoic acid => alpha-Isopropylmalate. alpha-Isopropylmalate + CoA <=> Acetyl-CoA + 3-Methyl-2-oxobutanoic acid + H2O (R01213, EC 2.3.3.13). Catalysed by 2-isopropylmalate synthase: Acav_0030, Acav_2175.
* alpha-Isopropylmalate => (2R,3S)-3-Isopropylmalate. (2R,3S)-3-Isopropylmalate <=> alpha-Isopropylmalate (R10170, EC 4.2.1.33). Catalysed by 3-isopropylmalate/(R)-2-methylmalate dehydratase large subunit: Acav_1240; 3-isopropylmalate/(R)-2-methylmalate dehydratase small subunit: Acav_1238.
* (2R,3S)-3-Isopropylmalate => 4-Methyl-2-oxopentanoate. (2R,3S)-3-Isopropylmalate + NAD+ <=> 4-Methyl-2-oxopentanoate + CO2 + NADH + H+ (R10052, EC 1.1.1.85). Catalysed by 3-isopropylmalate dehydrogenase: Acav_1237.
* L-Aspartate => L-Asparagine. ATP + L-Aspartate + L-Glutamine + H2O <=> AMP + Diphosphate + L-Asparagine + L-Glutamate (R00578, EC 6.3.5.4). Catalysed by asparagine synthase (glutamine-hydrolysing): Acav_1086, Acav_1098, Acav_2126.
* L-Glutamate => L-Glutamine. ATP + L-Glutamate + Ammonia <=> ADP + Orthophosphate + L-Glutamine (R00253, EC 6.3.1.2). Catalysed by glutamine synthetase: Acav_1481.
* L-Glutamine => L-Glutamate. 2 L-Glutamate + NADP+ <=> L-Glutamine + 2-Oxoglutarate + NADPH + H+ (R00114, EC 1.4.1.13). Catalysed by glutamate synthase (NADPH) large chain: Acav_0979; glutamate synthase (NADPH) small chain: Acav_0980.
* L-Threonine <=> Glycine. L-Threonine <=> Glycine + Acetaldehyde (R00751, EC 4.1.2.48). Catalysed by threonine aldolase: Acav_0609.
* Glycine <=> L-Serine. 5,10-Methylenetetrahydrofolate + Glycine + H2O <=> Tetrahydrofolate + L-Serine (R00945, EC 2.1.2.1). Catalysed by glycine hydroxymethyltransferase: Acav_2305.
* L-Serine => Pyruvate. L-Serine <=> Pyruvate + Ammonia (R00220, EC 4.3.1.17, 4.3.1.19). Catalysed by L-serine dehydratase: Acav_0362; threonine dehydratase: Acav_0177, Acav_0881, Acav_3709, Acav_4335.
* L-Ornithine => L-Proline. L-Ornithine <=> L-Proline + Ammonia (R00671, EC 4.3.1.12). Catalysed by ornithine cyclodeaminase: Acav_0154.
* 2-Oxoglutarate <=> L-Glutamate. L-Alanine + 2-Oxoglutarate <=> Pyruvate + L-Glutamate (R00258, EC 2.6.1.2). Catalysed by alanine-synthesizing transaminase: Acav_1255.
* (S)-1-Pyrroline-5-carboxylate => L-Proline. L-Proline + NAD+ <=> (S)-1-Pyrroline-5-carboxylate + NADH + H+ (R01248, EC 1.5.1.2). Catalysed by pyrroline-5-carboxylate reductase: Acav_0572.
* O-Phospho-L-serine => L-Cysteine. O-Phospho-L-serine + Hydrogen sulfide <=> L-Cysteine + Orthophosphate (R07274, EC 2.5.1.47). Catalysed by cysteine synthase: Acav_1306, Acav_2278, Acav_4198.
* L-Phenylalanine => L-Tyrosine. Tetrahydrobiopterin + L-Phenylalanine + Oxygen <=> Dihydrobiopterin + L-Tyrosine + H2O (R01795, EC 1.14.16.1). Catalysed by phenylalanine-4-hydroxylase: Acav_4063.
* O-Acetyl-L-serine => S-Sulfo-L-cysteine. O-Acetyl-L-serine + Thiosulfate <=> S-Sulfo-L-cysteine + Acetate (R03132, EC 2.5.1.144). Catalysed by S-sulfo-L-cysteine synthase (O-acetyl-L-serine-dependent): Acav_3174.
* L-Histidinol => L-Histidine. L-Histidinol + 2 NAD+ + H2O <=> L-Histidine + 2 NADH + 2 H+ (R01158, EC 1.1.1.23). Catalysed by histidinol dehydrogenase: Acav_0997.
* L-Leucine <=> 4-Methyl-2-oxopentanoate. L-Leucine + 2-Oxoglutarate <=> 4-Methyl-2-oxopentanoate + L-Glutamate (R01090, EC 2.6.1.42). Catalysed by branched-chain amino acid aminotransferase: Acav_0321.

## Modules complete in this genome
* Valine/isoleucine biosynthesis, pyruvate => valine / 2-oxobutanoate => isoleucine (M00019)
* Serine biosynthesis, glycerate-3P => serine (M00020)
* Cysteine biosynthesis, serine => cysteine (M00021)
* Shikimate pathway, phosphoenolpyruvate + erythrose-4P => chorismate (M00022)
* Tryptophan biosynthesis, chorismate => tryptophan (M00023)
* Phenylalanine biosynthesis, chorismate => phenylpyruvate => phenylalanine (M00024)
* Tyrosine biosynthesis, chorismate => HPP => tyrosine (M00025)
* Histidine biosynthesis, PRPP => histidine (M00026)
* Ornithine biosynthesis, glutamate => ornithine (M00028)
* Citrate cycle, first carbon oxidation, oxaloacetate => 2-oxoglutarate (M00010)
* Glycolysis, core module involving three-carbon compounds (M00002)
* PRPP biosynthesis, ribose-5P => PRPP (M00005)
* Pentose phosphate pathway, non-oxidative phase, fructose-6P => ribose-5P (M00007)
* Proline biosynthesis, glutamate => proline (M00015)
* Lysine biosynthesis, succinyl-DAP pathway, aspartate => lysine (M00016)
* Threonine biosynthesis, aspartate => homoserine => threonine (M00018)
* Isoleucine biosynthesis, threonine => 2-oxobutanoate => isoleucine (M00570)
* Leucine biosynthesis, 2-oxoisovalerate => 2-oxoisocaproate (M00432)
* Arginine biosynthesis, ornithine => arginine (M00844)
